One subsystem of ecoli_k12 (kshitijtandon/fisabio-gapseq-workshop), a genome-scale metabolic model of an organism or community that the file does not name: 9 reactions and 14 genes.

reaction | equation | compartment | EC | gene rule | PMID
quinone reductase | H+ + NADH + Menaquinone 7 -> NAD + mql7 | cytosol | 7.1.1.2, 1.6.5.3 | (NP_416779.2 and (NP_416780.1 or NP_416781.1 or NP_416982.1 or NP_417201.1) and NP_416783.1 and NP_416785.1 and NP_416786.4 and NP_416787.1 and NP_416789.2 and (NP_416977.1 or NP_417203.1)) or NP_414588.1 or NP_415524.1 | -
NADH:quinone oxidoreductase | H+ + NADH + Chinone -> NAD + Quinol | cytosol | 1.6.5.2 | NP_414588.1 or NP_415524.1 | -
quinone reductase | H+ + NADH + 2-Demethylmenaquinone 8 -> NAD + 2-Demethylmenaquinol 8 | cytosol | 7.1.1.2, 1.6.5.3 | (NP_416779.2 and (NP_416780.1 or NP_416781.1 or NP_416982.1 or NP_417201.1) and NP_416783.1 and NP_416785.1 and NP_416786.4 and NP_416787.1 and NP_416789.2 and (NP_416977.1 or NP_417203.1)) or NP_414588.1 or NP_415524.1 | -
quinone reductase | H+ + NADPH + Ubiquinone-8 -> NADP + Ubiquinol-8 | cytosol | 1.6.5.2 | NP_414588.1 or NP_415524.1 | -
quinone reductase | H+ + NADPH + 2-Demethylmenaquinone 8 -> NADP + 2-Demethylmenaquinol 8 | cytosol | 1.6.5.2 | NP_414588.1 or NP_415524.1 | -
quinone reductase | H+ + NADPH + Menaquinone6 -> NADP + Menaquinol6 | cytosol | 1.6.5.2 | NP_414588.1 or NP_415524.1 | -
quinone reductase | H+ + NADPH + 2-demethylmenaquinone-6 -> NADP + 2-[(2E,6E,10E,14E,18E)-3,7,11,15,19,23-hexamethyltetracosa-2,6,10,14,18,22-hexaen-1-yl]naphthalene-1,4-diol | cytosol | 1.6.5.2 | NP_414588.1 or NP_415524.1 | -
quinone reductase | H+ + NADH + 2-demethylmenaquinone-6 -> NAD + 2-[(2E,6E,10E,14E,18E)-3,7,11,15,19,23-hexamethyltetracosa-2,6,10,14,18,22-hexaen-1-yl]naphthalene-1,4-diol | cytosol | 1.6.5.2 | NP_414588.1 or NP_415524.1 | -
quinone reductase | H+ + NADH + Menaquinone6 -> NAD + Menaquinol6 | cytosol | 1.6.5.2 | NP_414588.1 or NP_415524.1 | -

Subsystem: MQL6-NADH-OXIDO